Lysine biosynthesis in Salmonella typhimurium (strain SL1344)
Subsystem of Path2Models BMID000000140711, a genome-scale metabolic model of Salmonella typhimurium (strain SL1344). It holds 16 reactions and 27 genes.
The model assigns no subsystems; reactions are grouped by the KEGG pathway of their KEGG reaction, so a group may be only a fragment of its pathway. Arrows are two-way because the pipeline did not curate directions.

reaction | equation | compartment | EC | gene rule | PMID
ATP:L-aspartate 4-phosphotransferase | ATP + L-aspartate(1-) ⇌ 4-phosphonato-L-aspartic acid(2-) + ADP | intracellular | 2.7.2.4 | SL1344_0002 or SL1344_4050 or SL1344_4156 or MetaCyc_GH9O_1_MONOMER or MetaCyc_GH9O_5072_MONOMER or MetaCyc_GH9O_5187_MONOMER | -
L-Aspartate-4-semialdehyde:NADP+ oxidoreductase (phosphorylating) | H(+) + 4-phosphonato-L-aspartic acid(2-) + NADPH ⇌ L-aspartate 4-semialdehyde + NADP(+) + phosphate | intracellular | 1.2.1.11 | SL1344_3506 or MetaCyc_GH9O_4384_MONOMER | -
L-Homoserine:NAD+ oxidoreductase | H(+) + NADH(2-) + L-aspartate 4-semialdehyde ⇌ L-homoserine zwitterion + NAD(+) | intracellular | 1.1.1.3 | SL1344_0002 or SL1344_4050 | -
L-homoserine:NADP+ oxidoreductase | H(+) + L-aspartate 4-semialdehyde + NADPH ⇌ L-homoserine zwitterion + NADP(+) | intracellular | 1.1.1.3 | SL1344_0002 or SL1344_4050 or MetaCyc_GH9O_1_MONOMER or MetaCyc_GH9O_5072_MONOMER | -
2,3,4,5-Tetrahydrodipicolinate:NADP+ oxidoreductase | H(+) + NADPH + (S)-2,3-dihydrodipicolinate ⇌ (S)-2,3,4,5-tetrahydrodipicolinate(2-) + NADP(+) | intracellular | 1.3.1.26 | SL1344_0065 | -
2,3,4,5-Tetrahydrodipicolinate:NAD+ oxidoreductase | H(+) + NADH(2-) + (S)-2,3-dihydrodipicolinate ⇌ (S)-2,3,4,5-tetrahydrodipicolinate(2-) + NAD(+) | intracellular | 1.3.1.26 | SL1344_0065 | -
Succinyl-CoA:2,3,4,5-tetrahydropyridine-2,6-dicarboxylate N-succinyltransferase | H2O + (S)-2,3,4,5-tetrahydrodipicolinate(2-) + succinyl-CoA(5-) ⇌ CoA + L-2-succinylamino-6-oxoheptanedioate(3-) | intracellular | 2.3.1.117 | SL1344_0214 | -
N-Succinyl-L-2,6-diaminoheptanedioate:2-oxoglutarate amino-transferase | L-2-succinylamino-6-oxoheptanedioate(3-) + L-glutamate ⇌ N-(3-carboxylatopropionyl)-LL-2,6-diaminopimelate(2-) + 2-oxoglutarate | intracellular | 2.6.1.17 | SL1344_3435 or MetaCyc_GH9O_4303_MONOMER | -
N-Succinyl-LL-2,6-diaminoheptanedioate amidohydrolase | succinate(2-) + (2S,6S)-2,6-diaminopimelic acid dizwitterion ⇌ N-(3-carboxylatopropionyl)-LL-2,6-diaminopimelate(2-) + H2O | intracellular | 3.5.1.18 | SL1344_2446 or MetaCyc_GH9O_464_MONOMER | -
R04336 | H(+) + H2O + (S)-2,3,4,5-tetrahydrodipicolinate(2-) ⇌ (S)-2-amino-6-oxopimelate | intracellular | 3.5.99.- | - | -
L-aspartate-4-semialdehyde hydro-lyase [adding pyruvate and cyclizing; (2S,4S)-4-hydroxy-2,3,4,5-tetrahydrodipicolinate-forming] | pyruvate + L-aspartate 4-semialdehyde ⇌ H(+) + H2O + (4S)-4-hydroxy-2,3,4,5-tetrahydro-(2S)-dipicolinate | intracellular | 4.3.3.-, 4.3.3.7 | SL1344_2452 or SL1344_3499 or MetaCyc_GH9O_458_MONOMER | -
UDP-N-acetylmuramoyl-L-alanyl-D-glutamyl-meso-2,6-diaminoheptanedioate:D-alanyl-D-alanine ligase(ADP-forming) | H(+) + UDP-N-acetylmuramoyl-L-alanyl-D-glutamyl-6-carboxy-L-lysyl-D-alanyl-D-alanine + ADP + phosphate ⇌ UDP-N-acetylmuramoyl-L-alanyl-D-gamma-glutamyl-meso-2,6-diaminoheptanedioate(4-) + ATP + D-alanyl-D-alanine | intracellular | 6.3.2.10, 6.3.2.15 | SL1344_0124 or MetaCyc_GH9O_157_MONOMER | -
UDP-N-acetylmuramoyl-L-alanyl-D-glutamate:(L)-meso-2,6-diaminoheptanedioate gamma-ligase (ADP-forming) | H(+) + UDP-N-acetylmuramoyl-L-alanyl-D-gamma-glutamyl-meso-2,6-diaminoheptanedioate(4-) + ADP + phosphate ⇌ ATP + meso-2,6-diaminopimelic acid dizwitterion + UDP-N-acetylmuramoyl-L-alanyl-D-glutamate(4-) | intracellular | 6.3.2.13 | SL1344_0123 or MetaCyc_GH9O_156_MONOMER | -
LL-2,6-Diaminoheptanedioate 2-epimerase | (2S,6S)-2,6-diaminopimelic acid dizwitterion ⇌ meso-2,6-diaminopimelic acid dizwitterion | intracellular | 5.1.1.7 | SL1344_3901 or MetaCyc_GH9O_4889_MONOMER | -
meso-2,6-diaminoheptanedioate carboxy-lyase (L-lysine-forming) | H(+) + meso-2,6-diaminopimelic acid dizwitterion ⇌ CO(2) + L-lysinium(1+) | intracellular | 4.1.1.20 | SL1344_2329 or SL1344_2991 or MetaCyc_GH9O_3742_MONOMER | -
2-Hydroxybutane-1,2,4-tricarboxylate hydro-lyase | H2O + but-1-ene-1,2,4-tricarboxylate ⇌ (2R)-homocitrate | intracellular | 4.2.1.114, 4.2.1.36, 4.2.1.79 | SL1344_1644 | -